lane122s000601_bin.5.o (franciscozorrilla/soil_auxo): Valine, leucine and isoleucine degradation
Organism: an organism or community that the file does not name
9 reactions and 8 genes.
The model file names no subsystems; reactions are grouped by the subsystem or pathway that their identifiers have in BiGG, VMH, KEGG or MetaCyc, so a group may be only a fragment of its pathway.

reaction | equation | compartment | EC | gene rule | PMID
ECOAH9ir: 2 Methylprop 2 enoyl CoA  2 Methylbut 2 enoyl CoA | Trans-2-Methylbut-2-enoyl-CoA + H2O → (S)-3-Hydroxy-2-methylbutyryl-CoA | cytosol | 4.2.1.17 | - | -
HACD9: 3 hydroxyacyl CoA dehydrogenase  2 Methylacetoacetyl CoA | (S)-3-Hydroxy-2-methylbutyryl-CoA + NAD+ ⇌ 2-Methyl-3-acetoacetyl-CoA + H+ + NADH | cytosol | 1.1.1.178, 1.1.1.35 | k141_280397_flag_0_multi_6_9959_len_17493_12 | -
MACCOAT: 2-Methylacetyl-CoA thiolase | 2-Methyl-3-acetoacetyl-CoA + CoA → Acetyl-CoA + Propanoyl-CoA | cytosol | 2.3.1.16, 2.3.1.9 | k141_280397_flag_0_multi_6_9959_len_17493_13 | -
MCCC: Methylcrotonoyl-CoA carboxylase | 3-Methylbut-2-enoyl-CoA + ATP + Bicarbonate → 3-Methylglutaconyl-CoA + ADP + H+ + Phosphate | cytosol | 6.4.1.4 | k141_132051_flag_1_multi_8_0000_len_15245_7 and k141_272486_flag_0_multi_5_9991_len_67493_34 | -
MGCH: Methylglutaconyl-CoA hydratase | 3-Methylglutaconyl-CoA + H2O ⇌ Hydroxymethylglutaryl CoA | cytosol | 4.2.1.18 | k141_272486_flag_0_multi_5_9991_len_67493_33 | -
OIVD1r: 2-oxoisovalerate dehydrogenase (acylating; 4-methyl-2-oxopentaoate) | 4-Methyl-2-oxopentanoate + CoA + NAD+ ⇌ CO2 + Isovaleryl-CoA + NADH | cytosol | 1.2.1.25 | k141_38647_flag_0_multi_7_3349_len_25764_7 and k141_38647_flag_0_multi_7_3349_len_25764_8 and k141_38647_flag_0_multi_7_3349_len_25764_9 | -
OIVD2: 2-oxoisovalerate dehydrogenase (acylating; 3-methyl-2-oxobutanoate) | 3-Methyl-2-oxobutanoate + CoA + NAD+ → CO2 + Isobutyryl-CoA + NADH | cytosol | 1.2.1.25 | k141_38647_flag_0_multi_7_3349_len_25764_7 and k141_38647_flag_0_multi_7_3349_len_25764_8 and k141_38647_flag_0_multi_7_3349_len_25764_9 | -
FADE233: R02661 | FAD + Isobutyryl-CoA ⇌ 2-Methylprop-2-enoyl-CoA + FADH2 | cytosol | - | - | -
OIVD3: 2-oxoisovalerate dehydrogenase (acylating; 3-methyl-2-oxopentanoate) | (S)-3-Methyl-2-oxopentanoate + CoA + NAD+ → 2-Methylbutanoyl-CoA + CO2 + NADH | cytosol | 1.2.1.25 | k141_38647_flag_0_multi_7_3349_len_25764_7 and k141_38647_flag_0_multi_7_3349_len_25764_8 and k141_38647_flag_0_multi_7_3349_len_25764_9 | -